KBase model GCF_000010525.1: Propanoate metabolism
Organism: Azorhizobium caulinodans ORS 571
7 reactions and 10 genes.
The model file names no subsystems; reactions are grouped by the subsystem or pathway that their identifiers have in BiGG, VMH, KEGG or MetaCyc, so a group may be only a fragment of its pathway.

- NAD + CoA + 3-Oxo-2-methylpropanoate <=> NADH + CO2 + Propionyl-CoA in the cytosol. 2-Methyl-3-oxopropanoate:NAD+ oxidoreductase (CoA-propanoylating) (EC 1.2.1.27), encoded by AZC_RS21125 or AZC_RS02920.
- Phosphate + Propionyl-CoA <=> CoA + Propionyl phosphate in the cytosol. propanoyl-CoA:phosphate propanoyltransferase (EC 2.3.1.-, 2.3.1.222, 2.3.1.8), encoded by AZC_RS12525 and AZC_RS00950.
- ATP + Propionate <=> ADP + Propionyl phosphate in the cytosol. ATP:propanoate phosphotransferase (EC 2.7.2.1, 2.7.2.15), encoded by AZC_RS12530 and AZC_RS00955.
- ATP + CoA + Propionate <=> ADP + Phosphate + Propionyl-CoA in the cytosol. Propanoate:CoA ligase (ADP-forming) (EC 6.2.1.13), encoded by AZC_RS09380 and AZC_RS07605 and AZC_RS02790 and AZC_RS01530.
- PPi + Propionyladenylate => ATP + Propionate in the cytosol. ATP:propanoate adenylyltransferase (EC 6.2.1.1, 6.2.1.17), encoded by AZC_RS09380 and AZC_RS02790 and AZC_RS07605 and AZC_RS01530.
- CoA + Propionyladenylate => AMP + H+ + Propionyl-CoA in the cytosol. Propionyladenylate:CoA propionyltransferase (EC 6.2.1.1, 6.2.1.17), encoded by AZC_RS09380 and AZC_RS02790 and AZC_RS07605 and AZC_RS01530.
- CoA + 2-Oxobutyrate => Formate + Propionyl-CoA in the cytosol. propanoyl-CoA:formate C-propanoyltransferase (EC 2.3.1.-, 2.3.1.54), no gene assigned.